One subsystem of AGORA2 Escherichia coli DEC4B, a genome-scale metabolic model of Escherichia coli DEC4B, version 2.01: 6 reactions and 5 genes.

1. UDP-apiose:apigenin 7-O-beta-D-glucoside 2-O-beta-D-apiofuranosyltransferase
   Apigenin 7-O-beta-D-glucoside + UDP-apiose <=> Apigenin 7-O-[beta-D-apiosyl-(1->2)-beta-D-glucoside] + proton + UDP  (cytosol)
   Genes: BC31_RS24490

2. ATP:L-arabinose 1-phosphotransferase
   L-arabinose + ATP <=> ADP + beta-L-Arabinose 1-phosphate  (cytosol)
   Genes: BC31_RS03940 or WP_000144081.1

3. a-galactosidase (melibiose), EC 3.2.1.22
   Water + Melibiose => D-Galactose + D-glucose  (cytosol)
   Genes: BC31_RS02775

4. a-galactosidase (stachyose), EC 3.2.1.22
   Water + Stachyose <=> D-Galactose + Raffinose  (cytosol)
   Genes: BC31_RS02775

5. Raffinose galactohydrolase, EC 3.2.1.22
   Water + Raffinose => D-Galactose + Sucrose  (cytosol)
   Genes: BC31_RS02775

6. Vicianin hydrolase
   Benzaldehyde cyanohydrin + Vicianose <=> Water + (R)-Vicianin  (cytosol)
   Genes: BC31_RS05480

Genes: BC31_RS24490, BC31_RS03940, WP_000144081.1, BC31_RS02775, BC31_RS05480

Subsystem: Plant polysaccharide degradation